Histidine metabolism in an organism or community that the file does not name
Subsystem of D_formicigenerans (behzadk/ParaGEM), a genome-scale metabolic model of an organism or community that the file does not name. It holds 12 reactions and 12 genes.
The model file names no subsystems; reactions are grouped by the subsystem or pathway that their identifiers have in BiGG, VMH, KEGG or MetaCyc, so a group may be only a fragment of its pathway.

reaction | equation | compartment | EC | gene rule | PMID
Allantoate amidinohydrolase  reversible | Allantoate + H2O ⇌ (-)-Ureidoglycolate + Urea | cytosol | 3.5.3.4 | EDR45774_1 | -
N-Formyl-L-glutamate amidohydrolase | H2O + N-Formyl-L-glutamate → Formate + L-Glutamate + 2 H+ | cytosol | 3.5.1.68 | - | -
Histidinol-phosphate transaminase | L-Glutamate + 3-(Imidazol-4-yl)-2-oxopropyl phosphate → 2-Oxoglutarate + L-Histidinol phosphate | cytosol | 2.6.1.9 | EDR45849_1 | -
Histidinol-phosphatase | H2O + L-Histidinol phosphate → L-Histidinol + Phosphate | cytosol | 3.1.3.15 | EDR46940_1 | -
Histidinol dehydrogenase | H2O + L-Histidinol + 2 NAD+ → 3 H+ + L-Histidine + 2 NADH | cytosol | 1.1.1.23 | EDR47093_1 | -
Phosphoribosylpyrophosphate synthetase | ATP + Alpha-D-Ribose 5-phosphate ⇌ AMP + H+ + 5-Phospho-alpha-D-ribose 1-diphosphate | cytosol | 2.7.6.1 | EDR46262_1 or EDR47942_1 | -
ATP phosphoribosyltransferase | ATP + 5-Phospho-alpha-D-ribose 1-diphosphate → Diphosphate + 1-(5-Phosphoribosyl)-ATP | cytosol | 2.4.2.17 | EDR47094_1 | -
Phosphoribosyl-ATP pyrophosphatase | H2O + 1-(5-Phosphoribosyl)-ATP → H+ + Diphosphate + 1-(5-Phosphoribosyl)-AMP | cytosol | 3.6.1.31 | EDR47091_1 | -
Phosphoribosyl-AMP cyclohydrolase | H2O + 1-(5-Phosphoribosyl)-AMP → 1-(5-Phosphoribosyl)-5-[(5-phosphoribosylamino)methylideneamino]imidazole-4-carboxamide | cytosol | 3.5.4.19 | EDR47091_1 | -
1-(5-phosphoribosyl)-5-[(5-phosphoribosylamino)methylideneamino)imidazole-4-carboxamide isomerase | 1-(5-Phosphoribosyl)-5-[(5-phosphoribosylamino)methylideneamino]imidazole-4-carboxamide ⇌ 5-[(5-phospho-1-deoxyribulos-1-ylamino)methylideneamino]-1-(5-phosphoribosyl)imidazole-4-carboxamide | cytosol | 5.3.1.16 | EDR48043_1 | -
Imidazole-glycerol-3-phosphate synthase | L-Glutamine + 5-[(5-phospho-1-deoxyribulos-1-ylamino)methylideneamino]-1-(5-phosphoribosyl)imidazole-4-carboxamide → 5-Amino-1-(5-Phospho-D-ribosyl)imidazole-4-carboxamide + D-erythro-1-(Imidazol-4-yl)glycerol 3-phosphate + L-Glutamate + H+ | cytosol | 4.1.3.- | EDR45925_1 or EDR45926_1 or (EDR45925_1 and EDR45926_1) | -
Imidazoleglycerol-phosphate dehydratase | D-erythro-1-(Imidazol-4-yl)glycerol 3-phosphate → H2O + 3-(Imidazol-4-yl)-2-oxopropyl phosphate | cytosol | 4.2.1.19 | EDR47092_1 | -